One subsystem of EMBL GEMs Parabacteroides distasonis ATCC 8503, a genome-scale metabolic model of Parabacteroides distasonis ATCC 8503: 7 reactions and 10 genes.
The model file names no subsystems; reactions are grouped by the subsystem or pathway that their identifiers have in BiGG, VMH, KEGG or MetaCyc, so a group may be only a fragment of its pathway.

- L-Glutamine + H2O -> L-Glutamate + Ammonium in the periplasm. Glutaminase (EC 6.3.5.5), encoded by FQN59_RS16075 [WP_005858163_1].
- ATP + L-Glutamate + Ammonium -> ADP + L-Glutamine + H+ + Phosphate in the cytosol. Glutamine synthetase (EC 6.3.1.2), encoded by WP_008779365.1 or WP_012056228.1.
- L-Glutamine + H2O -> L-Glutamate + Ammonium in the cytosol. Glutaminase (EC 6.3.5.5), encoded by glsA [WP_005857387_1] or WP_011966338.1.
- L-Glutamate + H+ -> 4-Aminobutanoate + CO2 in the cytosol. Glutamate Decarboxylase (EC 4.1.1.15), encoded by gad [WP_005857385_1].
- L-Glutamate + H2O + NAD+ -> 2-Oxoglutarate + H+ + NADH + Ammonium in the cytosol. Glutamate dehydrogenase  NAD (EC 1.4.1.4), encoded by gdhA [WP_005868539_1].
- L-Glutamate + H2O + NADP+ <-> 2-Oxoglutarate + H+ + NADPH + Ammonium in the cytosol. Glutamate dehydrogenase (NADP) (EC 1.4.1.4), encoded by FQN59_RS12065 [WP_005858752_1] or gdhA [WP_005868539_1].
- 2-Oxoglutarate + L-Glutamine + H+ + NADPH -> 2 L-Glutamate + NADP+ in the cytosol. Glutamate synthase (NADPH) (EC 1.4.1.13), encoded by WP_011965971.1 and WP_011965972.1.

Subsystem: Glutamate metabolism